Co-Culture Model (esig626/Metabolic_Networks): Exchange and demand reactions
Organism: an organism or community that the file does not name
290 reactions.

Boundary reactions, mitochondrion, both ways: DATP C10H12N5O12P3; DCTP C9H12N3O13P3; DGTP C10H12N5O13P3; DTTP C10H13N2O14P3.
Boundary reactions, nucleus, both ways: DATP C10H12N5O12P3; DCTP C9H12N3O13P3; DGTP C10H12N5O13P3; DTTP C10H13N2O14P3.
Boundary reactions, endoplasmic_reticulum, both ways: Ethanolamine phosphate C2H7NO4P.
Boundary reactions, cytoplasm, both ways: Melanin c; Spermine C10H30N4; L-Citrulline; 4-Aminobutanoate; Dopamine.
Boundary reactions, extracellular, both ways: 10-Formyltetrahydrofolate; 10-formyltetrahydrofolate-[Glu](7); 13-cis-retinoyl glucuronide; 2,4 dihydroxy nitrophenol; 25-Hydroxyvitamin D3; 2 Hydroxybutyrate C4H7O3; 2-Methylcitrate; 3,4-Dihydroxyphenylethyleneglycol; 3',5'-Cyclic GMP; L-3-Amino-isobutanoate; D-3-Amino-isobutanoate; 3-Methylimidazoleacetic acid; 4-Hydroxyphenylacetate; 4mtolbutamide c; 4-Nitrophenol; 4-Nitrophenyl sulfate; 4-Pyridoxate; 5-Formyltetrahydrofolate; 5-Hydroxy-L-tryptophan; Heptaglutamyl folate (DHF); Heptaglutamyl folate (THF); Acetone; ADP C10H12N5O10P2; Adrenic acid; D-Alanine; Alpha-Pinene-oxide; (+)-alpha-Pinene; Arachidic acid; L-Ascorbate; ATP C10H12N5O13P3; Bilirubin beta-diglucuronide; Bilirubin monoglucuronide; Biocyt c; CAMP C10H11N5O6P; (-)-trans-carveol; Choline C5H14NO; Chsterol c; Clupanodonic acid; CMP C9H12N3O8P; Carbon monoxide; Coumarin; 2H-1-Benzopyran-2-one; Creatine cytosol; Ceramide 1-phosphate; Cervonic acid, C22:6 n-3; Hydrogen cyanide; Docosa-4,7,10,13,16-pentaenoic acid (n-6); Chenodeoxyglycocholate; 7,8-Dihydrofolate; Dihomo-gamma-linolenic acid (n-6); Dopamine; Dopamine 3-O-sulfate; Eicosatetranoic acid; Elaidic acid; 17beta-estradiol 3-glucosiduronic acid; Estrone 3-glucosiduronic acid; Estrone 3-sulfate; L-Fucose; Glycogen, structure 2 (glycogenin-1,6-{7[1,4-Glc], 4[1,4-Glc]}); Oxidized glutathione; Reduced glutathione; GTP C10H12N5O14P3; Hydrogen peroxide; Hyaluronan biosynthesis, precursor 1; Bicarbonate; Umbelliferone; 7-Hydroxy-2H-1-Benzopyran-2-one; Hexadecanoate (n-C16:0); Hexadecenoate (n-C16:1); 4,17 dihydroxy estradiol; Hexacosanoate n C260 C26H51O2; Heptadecanoate C170 C17H33O2; IDP C10H11N4O11P2; IMP C10H11N4O8P; Myo-Inositol; Keratan sulfate I; Keratan sulfate I, degradation product 1; D-Lactate; Lcystin; Lignoceric acid; Limnen c; Lipoate; Linoelaidic acid (all trans C18:2); Linoleic acid (all cis C18:2) n-6; Alpha-Linolenic acid, C18:3, n-3; Gamma-linolenic acid; Lysophosphatidylcholine (homo sapiens); Methanol; 3-mercaptolactate-cysteine disulfide; N-Acetyl-beta-D-glucosaminyl-1,2-alpha-D-mannosyl-1,3-(N-acetyl-beta-D-glucosaminyl-1,2-alpha-D-mannosyl-1,6)-(N-acetyl-beta-D-glucosaminyl-1,4)-beta-D-mannosyl-1,4-N-acetyl-beta-D-glucosaminyl-R; Nicotinamide; Nitric oxide; Sulfate derivative of norepinephrine; Nervonic acid; Superoxide anion; Octadecanoate (n-C18:0); Octadecenoate (n-C18:1); Octanoate (n-C8:0); Oxalate; Phosphatidylcholine (homo sapiens); Phosphatidylethanolamine (homo sapiens); Perillyl alcohol; Prostaglandin D2; Prostaglandin E2; Prostaglandin F2alpha; Phosphatidylserine (homo sapiens); Pentadecanoate C150 C15H29O2; Retinoate; Retinoyl glucuronide; R total 2 position; PA6; Sl L c; Starch, structure 1 (1,6-{7[1,4-Glc], 4[1,4-Glc]}); Stearidonic acid C18:4, n-3; Taurocholic acid C26H45NO7S; Thiocyanate; Taurochenodeoxycholate; Tetracosahexaenoic acid, n-3; Tetracosapentaenoic acid, n-3; Tetracosapentaenoic acid, n-6; Tetracosatetraenoic acid n-6; 5,6,7,8-Tetrahydrofolate; Thiamin triphosphate C12H16N4O10P3S; Timnodonic acid C20:5, n-3; Tolbutamide c; Triiodothyronine; Triiodothyronine sulfate; Tetradecanoate (n-C14:0); Thromboxane A2; Tyramine O-sulfate; Tyr-194 of apo-glycogenin protein (primer for glycogen synthesis); Urate C5H4N4O3; UTP C9H11N2O15P3; Decanoate (n-C10:0); 5alpha-Cholest-7-en-3beta-ol; Acetoacetate; L-Asparagine; L-Aspartate; Butyrate (n-C4:0); Calcium; Chloride; CO2; Fe2+; Iron (Fe3+); D-Galactose; L-Glutamate; H+; H2O; L-Isoleucine; Potassium; L-Leucine; L-Lysine.
Boundary reactions, extracellular, both ways: L-Methionine; Sodium; O2; Ornithine; Phosphate; L-Proline; Riboflavin C17H20N4O6; L-Serine; Sulfate; Succinate; Thymidine C10H14N2O5; Urea CH4N2O; L-Valine; pnto_R; Glycine; L-Cysteine; L-Alanine; L-Histidine; L-Threonine; L-Glutamine; L-Phenylalanine; L-Tyrosine; L-Arginine; Formate; Nicotinate; Ammonium; Folate; D-Mannose; D-Ribose; Thiamin; L-Tryptophan; Pyruvate; Ethanol; Sucrose C12H22O11; Taurine C2H7NO3S; D-Glucose; 3,4-Dihydroxy-L-phenylalanine; Histamine extracellular; Linoleic acid (all cis C18:2) n-6; Methylglyoxal; Thiosulfate; 4-Aminobutanal; Formaldehyde; Sulfite; Spermine C10H30N4; L-Citrulline; Xanthurenic acid; Spermine monoaldehyde; Spermidine monoaldehyde 2; Spermidine dialdehyde; Spermine dialdehyde; Spermidine monoaldehyde 1; Trans 4 Hydroxy L proline C5H9NO3; 3-(4-Hydroxyphenyl)pyruvate; 3-Methyl-2-oxobutanoate; (S)-3-Methyl-2-oxopentanoate; 4-Methyl-2-oxopentanoate; 5-Methylthioadenosine; S-Adenosyl-L-homocysteine; Creatinine; N,N-Dimethylglycine; Guanidinoacetate; L-Homocysteine; Isocitrate; 4-Hydroxy-2-quinolinecarboxylic acid; L 2 Aminoadipate C6H10NO4; L Kynurenine C10H12N2O3; 3 Hydroxyanthranilate C7H7NO3; 3 Hydroxy L kynurenine C10H12N2O4; 2 Oxoadipate C6H6O5; 3-Hydroxy-2-methylpropanoate; 3-Methylhistidine; Acetyl-Glycine; Acetyl-Threonine; S-Adenosyl-L-methionine; (S)-2-Aminobutanoate; N-acetyl-L-asparagine; 3-O-methyldopa; N-Formimidoyl-L-glutamate; Homogentisate C8H7O4; L Saccharopine C11H19N2O6; Urocanate C6H5N2O2; 3-Methoxytyramine; 5-Amino-4-oxopentanoate; N-Acetyl-L-glutamate; Glycolate C2H3O3; L-Cysteate; Oxaloacetate; Cis-aconitate(3-); (1Z)-prop-1-ene-1,2,3-tricarboxylat; 2-Oxobutanoate; Adenosine; 2-Oxoglutarate; CO2; Fumarate; Glycine betaine; H+; L-Lactate; L-Malate; Sulfate; L-Cysteine; Ammonium; Acetate; Citrate; Putrescine; Spermidine; Acetaldehyde; 4-Aminobutanoate; Phenylpyruvate; Glyoxylate; 2-methylbutyrylglycine; 3-methylcrotonoylglycine; Isovalerylglycine; Propionyl-Glycine; Tiglyl Glycine; 4-Hydroxy-Butyrate; Isobutyrylglycine; Succinic semialdehyde; N8-Acetylspermidine; N-methylsalsolinol; (-)-Salsolinol; N-Methylhistamine; 1 3 Diaminopropane C3H12N2; S-Adenosylmethioninamine; Aminoacetone; N1-Acetylspermidine; Reduced glutathione.